L-lactaldehyde degradation (anaerobic) in an organism or community that the file does not name
Subsystem of HB (cumbof/muODE), a genome-scale metabolic model of an organism or community that the file does not name. It holds 4 reactions and 1 gene.

- NAD + 1,2-Ethanediol <-> H+ + NADH + Glycolaldehyde in the cytosol. 1,2-Ethanediol:NAD+ oxidoreductase (EC 1.1.1.77), encoded by DS996846_1_111. KEGG R01781; MetaNetX MNXR107167.
- NAD + 1,2-Propanediol <-> H+ + NADH + L-Lactaldehyde in the cytosol. Propane-1,2-diol:NAD+ oxidoreductase (EC 1.1.1.77), encoded by DS996846_1_111. KEGG R02257; MetaNetX MNXR107413.
- NAD + (2S)-propane-1,2-diol <-> H+ + NADH + L-Lactaldehyde in the cytosol. (S)-Propane-1,2-diol:NAD+ oxidoreductase (EC 1.1.1.77), encoded by DS996846_1_111.
- NAD + (R)-1,2-Propanediol <-> H+ + NADH + D-Lactaldehyde in the cytosol. (R)-Propane-1,2-diol:NAD+ oxidoreductase (EC 1.1.1.77), encoded by DS996846_1_111. KEGG R03080; MetaNetX MNXR95713.